Path2Models BMID000000141389: Phosphonate and phosphinate metabolism
Organism: Desulfurispirillum indicum (strain ATCC BAA-1389 / S5)
1 reaction and 1 gene.
The model assigns no subsystems; reactions are grouped by the KEGG pathway of their KEGG reaction, so a group may be only a fragment of its pathway. Arrows are two-way because the pipeline did not curate directions.

- H2O + hydrogen phosphonatoacetate(2-) <-> H(+) + acetate + phosphate in the intracellular. Phosphonoacetate phosphonohydrolase (EC 3.11.1.2), encoded by Selin_2520. KEGG R00318.